# beta-Lactam resistance - Chlamydia psittaci 01DC12
KEGG pathway cpsd01501
Organism: Chlamydia psittaci 01DC12 (Prokaryotes > Bacteria > Chlamydiota > Chlamydia)
Genes are placed on KEGG's reference pathway by orthology. The organism may not use every step.
Class: Human Diseases > Drug resistance: antimicrobial

Interactions and regulation (reference wiring, genes placed by orthology)
  Key: -> activation, -| inhibition, => induced expression, =| repressed expression, --- binding, -+- dissociation, ..> indirect effect, -/- lost interaction, ... state change.
  beta-Lactam antibiotics -| BN356_3701 [ftsI]
  beta-Lactam antibiotics -> BN356_5381 [oppA] group (BN356_5381 [oppA], BN356_5901 [oppB], BN356_5911 [oppC], BN356_5931 [oppD], BN356_5921 [oppF]) (indirect effect)

Genes
  BN356_5381: membrane transport protein, solute-binding component [K15580]
  BN356_5901: putative peptide ABC transport system permease protein [K15581]
  BN356_5911: putative peptide ABC transport system permease protein [K15582]
  BN356_5931: putative peptide ATP-binding component of ABC transporter [K15583]
  BN356_5921: putative peptide ABC transporter [K10823]
  BN356_3701: probable penicillin-binding protein [K03587; EC 3.4.16.4]
